Starch and sucrose metabolism in Sulfolobus islandicus (strain L.S.2.15 / Lassen #1)
Subsystem of Path2Models BMID000000141205, a genome-scale metabolic model of Sulfolobus islandicus (strain L.S.2.15 / Lassen #1). It holds 18 reactions and 19 genes.
The model assigns no subsystems; reactions are grouped by the KEGG pathway of their KEGG reaction, so a group may be only a fragment of its pathway. Arrows are two-way because the pipeline did not curate directions.

1. alpha-D-Glucose 6-phosphate ketol-isomerase (MNXR35757_i), EC 5.3.1.9
   beta-D-fructofuranose 6-phosphate(2-) ⇌ alpha-D-glucose 6-phosphate(2-)  (intracellular)
   Genes: LS215_RS00450 [LS215_0092]

2. alpha-D-Glucose 1-phosphate 1,6-phosphomutase (MNXR34277_i), EC 5.4.2.10, 5.4.2.2, 5.4.2.5, 5.4.2.6, 5.4.2.8
   alpha-D-glucose 6-phosphate(2-) ⇌ alpha-D-glucose 1-phosphate(2-)  (intracellular)
   Genes: glmM [LS215_2090] or MetaCyc_GHOW_2173_MONOMER

3. UTP:alpha-D-glucose-1-phosphate uridylyltransferase (MNXR37123_i), EC 2.7.7.9
   H(+) + diphosphate(3-) + UDP-D-glucose(2-) ⇌ H(+) + UTP (3-) + alpha-D-glucose 1-phosphate(2-)  (intracellular)
   Genes: LS215_RS05000 [LS215_1018] or MetaCyc_GHOW_1049_MONOMER or MetaCyc_GHOW_2398_MONOMER

4. 1,4-alpha-D-Glucan:orthophosphate alpha-D-glucosyltransferase (MNXR59323_i), EC 2.4.1.1
   linear maltodextrin + alpha-D-glucose 1-phosphate(2-) ⇌ starch + phosphate  (intracellular)
   Genes: LS215_RS02140 [LS215_0434]

5. 1,4-alpha-D-Glucan glucanohydrolase (MNXR14946_i), EC 3.2.1.1
   starch ⇌ starch + H2O  (intracellular)
   Genes: LS215_RS06520 [LS215_1323]

6. R09995 (MNXR61295_i)
   alpha,alpha-trehalose ⇌ starch  (intracellular)
   Genes: LS215_RS02180 [LS215_0443] or glgX [LS215_0444] or treZ [LS215_0445]

7. beta-D-glucuronoside glucuronosohydrolase (MNXR59258_i), EC 3.2.1.31
   acceptor beta-D-glucuronoside + H2O ⇌ D-glucopyranuronate + a primary alcohol  (intracellular)
   Genes: LS215_RS12400 [LS215_2491]

8. D-Glucoside glucohydrolase (MNXR59493_i), EC 3.2.1.21
   H2O + D-glucoside ⇌ a primary alcohol + alpha-D-glucose  (intracellular)
   Genes: LS215_RS12410 [LS215_2494]

9. sucrose alpha-glucohydrolase (MNXR11052_i), EC 3.2.1.20, 3.2.1.21, 3.2.1.22, 3.2.1.26, 3.2.1.48
   sucrose + H2O ⇌ beta-D-fructofuranose + alpha-D-glucose  (intracellular)
   Genes: malA [LS215_2479]

10. maltose glucohydrolase (MNXR14508_i), EC 3.2.1.20
   maltose + H2O ⇌ 2 alpha-D-glucose  (intracellular)
   Genes: malA [LS215_2479]

11. ATP:D-fructose 6-phosphotransferase (MNXR35952_i), EC 2.7.1.1, 2.7.1.4
   H(+) + ADP + beta-D-fructofuranose 6-phosphate(2-) ⇌ beta-D-fructofuranose + ATP  (intracellular)

12. UDP-glucose:NAD+ 6-oxidoreductase (MNXR24865_i), EC 1.1.1.22
   H2O + UDP-D-glucose(2-) + 2 NAD(+) ⇌ 3 H(+) + 2 NADH(2-) + UDP-alpha-D-glucuronate(3-)  (intracellular)
   Genes: LS215_RS05005 [LS215_1019] or MetaCyc_GHOW_1050_MONOMER

13. UDP-D-glucuronate carboxy-lyase (UDP-D-xylose-forming) (MNXR5232_i), EC 4.1.1.35
   H(+) + UDP-alpha-D-glucuronate(3-) ⇌ CO(2) + UDP-alpha-D-xylose  (intracellular)
   Genes: MetaCyc_GHOW_1051_MONOMER

14. cellobiose glucohydrolase (MNXR14507_i), EC 3.2.1.21
   H2O + cellobiose ⇌ 2 beta-D-glucose  (intracellular)
   Genes: LS215_RS12410 [LS215_2494]

15. 1,4-beta-D-Glucan glucohydrolase (MNXR35780_i), EC 3.2.1.21
   H2O + Cellulose ⇌ beta-D-glucose + Cellulose  (intracellular)
   Genes: LS215_RS12410 [LS215_2494]

16. ADP-glucose: D-glucose 1-alpha-D-glucosyltransferase (MNXR8749_i), EC 2.4.1.245
   H(+) + alpha,alpha-trehalose + ADP ⇌ D-glucopyranose + ADP-D-glucose  (intracellular)
   Genes: LS215_RS14310 [LS215_2870]

17. ADP-glucose:1,4-alpha-D-glucan 4-alpha-D-glucosyltransferase (MNXR59368_i), EC 2.4.1.21
   linear maltodextrin + ADP ⇌ ADP-D-glucose + linear maltodextrin  (intracellular)
   Genes: LS215_RS06525 [LS215_1324]

18. 1,4-alpha-D-Glucan:1,4-alpha-D-glucan 4-alpha-D-glycosyltransferase (MNXR59801_i), EC 2.4.1.25
   maltose ⇌ D-glucopyranose + linear maltodextrin  (intracellular)
   Genes: malA [LS215_2479]